One subsystem of PlantCoreMetabolism v2.0.0 (sshameer/DielLeafModeling), a genome-scale metabolic model of an organism or community that the file does not name: 3 reactions.

reaction | equation | compartment | EC | gene rule | PMID
DIHYDROFOLATEREDUCT-RXN:Dihydrofolate reductase | H+ + Dihydrofolate + NADPH → Tetrahydrofolate + NADP | mitochondrion | 1.5.1.3 | - | -
GART-RXN:Phosphoribosylglycinamide formyltransferase | 10-FORMYL-THF + 0.42 5-PHOSPHO-RIBOSYL-GLYCINEAMIDE + 0.58 5-PHOSPHO-RIBOSYL-GLYCINEAMIDE → Tetrahydrofolate + 5-P-RIBOSYL-N-FORMYLGLYCINEAMIDE + 0.58 H+ | plastid | 2.1.2.2 | - | -
METHENYLTHFCYCLOHYDRO-RXN:Methenyltetrahydrofolate cyclohydrolase | 5-10-METHENYL-THF + H2O → 10-FORMYL-THF + H+ | cytoplasm | 3.5.4.9 | - | -

Subsystem: tetrahydrofolatebiosynthesisI